Path2Models BMID000000140725: Polyketide sugar unit biosynthesis
Organism: Rickettsia typhi (strain ATCC VR-144 / Wilmington)
1 reaction and 1 gene.
The model assigns no subsystems; reactions are grouped by the KEGG pathway of their KEGG reaction, so a group may be only a fragment of its pathway. Arrows are two-way because the pipeline did not curate directions.

- H(+) + dTDP-4-dehydro-6-deoxy-L-mannose(2-) + NADPH <=> NADP(+) + dTDP-6-deoxy-beta-L-mannose in the intracellular. dTDP-6-deoxy-L-talose:NADP+ 4-oxidoreductase (EC 1.1.1.133, 1.1.1.134), encoded by RT0322.